# Cardiolipin Biosynthesis CL(10:0/16:1(11Z)/23:1(11Z)/23:1(9Z)) (PW005468)

Organism: Saccharomyces cerevisiae S288C
Source: YMDB

## Proteins
Probable 1-acyl-sn-glycerol-3-phosphate acyltransferase (SLC1, YDL052C, P33333); Glycerol-3-phosphate O-acyltransferase 1 (GPT1, YBL011W, P32784); Glycerol-3-phosphate O-acyltransferase 2 (GPT2, YKR067W, P36148); Lysophospholipid acyltransferase (ALE1, YOR175C, Q08548); CDP-diacylglycerol--glycerol-3-phosphate 3-phosphatidyltransferase (PGS1, YCL004W, P25578); Phosphatidate cytidylyltransferase (CDS1, YBR029C, P38221); Cardiolipin synthase (CRD1, YDL142C, Q07560); Lipase 5 (TGL5, YOR081C, Q12043); Lipase 4 (TGL4, YKR089C, P36165); Phosphatidylglycerophosphatase GEP4, mitochondrial (GEP4, YHR100C, P38812); Taz1p (N1NWI7); Cld1p (N1P9W4); Mitochondrial distribution and morphology protein 35 (MDM35, YKL053C-A, O60200); Mitochondrial distribution and morphology protein 10 (MDM10, YAL010C, P18409); Maintenance of mitochondrial morphology protein 1 (MMM1, YLL006W, P41800); Mitochondrial distribution and morphology protein 34 (MDM34, YGL219C, P53083); Phosphatidate cytidylyltransferase, mitochondrial (TAM41, YGR046W, P53230); Protein UPS1, mitochondrial (UPS1, YLR193C, Q05776); Lysophosphatidic acid:oleoyl-CoA acyltransferase 1 (LOA1, YPR139C, Q06508); Mitochondrial distribution and morphology protein 12 (MDM12, YOL009C, Q92328)

## Metabolites
Coenzyme A; Glycerol 3-phosphate; Pyrophosphate; LPA(16:0/0:0); Cytidine triphosphate; Palmityl-CoA; Dihydroxyacetone phosphate; Cytidine monophosphate; NADPH; NADP; hexadec-2-enoyl-CoA; palmitoyl-CoA; hydron; water; phosphate; PA(16:0/16:1(9Z)); CL(10:0/16:1(11Z)/23:1(11Z)/23:1(9Z)); 1-MLCL(0:0/16:0/16:0/16:0); 2-MLCL(16:0/16:0/16:0/0:0); CDP-DG(10:0/16:1(11Z)); CDP-DG(23:1(11Z)/23:1(9Z)); PA(10:0/16:1(11Z)); PGP(16:0/16:0); PG(16:0/16:0); Glycerone phosphate

## Reactions of these enzymes among the pathway's metabolites
1. PA(10:0/16:1(11Z)) + Hydrogen Ion + Cytidine triphosphate => Pyrophosphate + CDP-DG(10:0/16:1(11Z)); enzyme: Phosphatidate cytidylyltransferase (CDS1), Phosphatidate cytidylyltransferase, mitochondrial (TAM41)
2. CDP-DG(10:0/16:1(11Z)) + Glycerol 3-phosphate => PGP(16:0/16:0) + Hydrogen Ion + Cytidine monophosphate; enzyme: CDP-diacylglycerol--glycerol-3-phosphate 3-phosphatidyltransferase (PGS1)
3. PGP(16:0/16:0) + water => phosphate + PG(16:0/16:0); enzyme: Phosphatidylglycerophosphatase GEP4, mitochondrial (GEP4)
4. PG(16:0/16:0) + CDP-DG(23:1(11Z)/23:1(9Z)) => Cytidine monophosphate + Hydrogen Ion + CL(10:0/16:1(11Z)/23:1(11Z)/23:1(9Z)); enzyme: Cardiolipin synthase (CRD1)
5. CL(10:0/16:1(11Z)/23:1(11Z)/23:1(9Z)) => 1-MLCL(0:0/16:0/16:0/16:0); enzyme: Cld1p (N1P9W4)
6. 2-MLCL(16:0/16:0/16:0/0:0) => CL(10:0/16:1(11Z)/23:1(11Z)/23:1(9Z)); enzyme: Taz1p (N1NWI7)